# D-Amino acid metabolism - Candidatus Portiera aleyrodidarum TV-BCN
KEGG pathway plb00470
Organism: Candidatus Portiera aleyrodidarum TV-BCN (Prokaryotes > Bacteria > other Gammaproteobacteria > Portiera)
Genes are placed on KEGG's reference pathway by orthology. The organism may not use every step.
Class: Metabolism > Metabolism of other amino acids

Reactions:
LL-2,6-Diaminoheptanedioate <=> meso-2,6-Diaminoheptanedioate (R02735, EC 5.1.1.7). Catalysed by diaminopimelate epimerase: dapF (PTV_292).
meso-2,6-Diaminoheptanedioate => L-Lysine. meso-2,6-Diaminoheptanedioate <=> L-Lysine + CO2 (R00451, EC 4.1.1.20). Catalysed by diaminopimelate decarboxylase: lysA (PTV_293).
